AGORA2 Stenotrophomonas maltophilia EPM1: Pyrimidine synthesis
Organism: Stenotrophomonas maltophilia EPM1
9 reactions and 30 genes.

reaction | equation | compartment | EC | gene rule | PMID
CBPS: Carbamoyl-Phosphate Synthase (Glutamine-Hydrolysing) | 2 ATP + L-glutamine + H2O + Bicarbonate => 2 ADP + Carbamoyl phosphate + L-glutamate + 2 H+ + phosphate | cytosol | 6.3.5.5 | EPM1_RS11060 and EPM1_RS11055 | -
ASPCT: aspartate carbamoyltransferase | L-aspartate + Carbamoyl phosphate => N-Carbamoyl-L-aspartate + H+ + phosphate | cytosol | 2.1.3.2 | EPM1_RS15655 or WP_005412492.1 | -
DHORTS: Dihydroorotase | (S)-dihydroorotate + H2O <=> N-Carbamoyl-L-aspartate + H+ | cytosol | 3.5.2.3 | (WP_005414017.1 or EPM1_RS06490) or (EPM1_RS07410 or WP_005413874.1) | -
CTPS2: CTP Synthase (Glutamine) | ATP + L-glutamine + H2O + UTP => ADP + CTP + L-glutamate + 2 H+ + phosphate | cytosol | 6.3.4.2 | EPM1_RS12885 or (EPM1_RS06525 or WP_005414009.1) | -
DHORD2: dihydoorotic acid dehydrogenase (quinone8) | (S)-dihydroorotate + Ubiquinone-8 => Orotate + Ubiquinol-8 | cytosol | 1.3.5.2 | EPM1_RS11465 | -
OROTPT: Orotidine-5-phosphate pyrophosphate phosphoribosyltransferase | Orotate + 5-Phospho-alpha-D-ribose 1-diphosphate => Orotidine 5-phosphate + Diphosphate | cytosol | 2.4.2.10 | (EPM1_RS18950 or pyrE [WP_005407772.1]) or (purF [WP_005408246.1] or EPM1_RS16555) | -
OMPDC: Orotidine-5-Phosphate Decarboxylase | H+ + Orotidine 5-phosphate => CO2 + UMP | cytosol | 4.1.1.23 | pyrF [WP_005411820.1] or EPM1_RS20125 | -
DHORD5: dihydroorotic acid (menaquinone-8) | (S)-dihydroorotate + Menaquinone 8 => Menaquinol 8 + Orotate | cytosol | 1.3.5.2 | EPM1_RS11465 | -
YUMPS: yUMP synthetase | alpha-D-Ribose 5-phosphate + uracil <=> H2O + Pseudouridine 5-phosphate | cytosol | 4.2.1.70 | ((EPM1_RS05930 or WP_005414216.1) and EPM1_RS06115) or (EPM1_RS06715 and EPM1_RS18220 and (EPM1_RS00910 or WP_005414844.1) and (EPM1_RS16660 or WP_005413025.1) and (EPM1_RS04405 or WP_032963418.1) and EPM1_RS06785) | -